One subsystem of Pseudomonas_fluorescens_SBW25_SEED_model (auz107/DS_Lab), a genome-scale metabolic model of Pseudomonas fluorescens: 18 reactions and 15 genes.
The model file names no subsystems; reactions are grouped by the subsystem or pathway that their identifiers have in BiGG, VMH, KEGG or MetaCyc, so a group may be only a fragment of its pathway.

1. (S)-3-Hydroxytetradecanoyl-CoA hydro-lyase, EC 4.2.1.74
   (S)-3-Hydroxytetradecanoyl-CoA <=> H2O + (2E)-Tetradecenoyl-CoA  (cytosol_0)
   Genes: kb|g.392.peg.423 or kb|g.392.peg.4227 or kb|g.392.peg.140 or kb|g.392.peg.1238 or kb|g.392.peg.1195 or kb|g.392.peg.1115

2. Lauroyl-CoA:acetyl-CoA C-acyltransferase, EC 2.3.1.16
   Lauroyl-CoA + Acetyl-CoA <=> CoA + 3-Oxotetradecanoyl-CoA  (cytosol_0)
   Genes: kb|g.392.peg.2554 or kb|g.392.peg.4523 or kb|g.392.peg.83 or kb|g.392.peg.3602 or kb|g.392.peg.6084 or kb|g.392.peg.2890

3. (S)-3-Hydroxytetradecanoyl-CoA:NAD+ oxidoreductase, EC 1.1.1.35
   NAD + (S)-3-Hydroxytetradecanoyl-CoA <=> H+ + NADH + 3-Oxotetradecanoyl-CoA  (cytosol_0)
   Genes: (kb|g.392.peg.423 or kb|g.392.peg.5337 or kb|g.392.peg.4849) and kb|g.392.peg.4849

4. (S)-Hydroxydecanoyl-CoA:NAD+ oxidoreductase, EC 1.1.1.35
   (S)-Hydroxydecanoyl-CoA + NAD <=> H+ + NADH + 3-Oxodecanoyl-CoA  (cytosol_0)
   Genes: (kb|g.392.peg.423 or kb|g.392.peg.5337 or kb|g.392.peg.4849) and kb|g.392.peg.4849

5. Octanoyl-CoA:acetyl-CoA C-acyltransferase, EC 2.3.1.16
   Octanoyl-CoA + Acetyl-CoA <=> 3-Oxodecanoyl-CoA + CoA  (cytosol_0)
   Genes: kb|g.392.peg.2554 or kb|g.392.peg.4523 or kb|g.392.peg.83 or kb|g.392.peg.3602 or kb|g.392.peg.6084 or kb|g.392.peg.2890

6. (S)-Hydroxydecanoyl-CoA hydro-lyase, EC 4.2.1.74
   (S)-Hydroxydecanoyl-CoA <=> H2O + (2E)-Decenoyl-CoA  (cytosol_0)
   Genes: kb|g.392.peg.423 or kb|g.392.peg.4227 or kb|g.392.peg.140 or kb|g.392.peg.1238 or kb|g.392.peg.1195 or kb|g.392.peg.1115

7. (S)-3-Hydroxydodecanoyl-CoA hydro-lyase, EC 4.2.1.74
   (S)-3-Hydroxydodecanoyl-CoA <=> (2E)-Dodecenoyl-CoA + H2O  (cytosol_0)
   Genes: kb|g.392.peg.423 or kb|g.392.peg.4227 or kb|g.392.peg.140 or kb|g.392.peg.1238 or kb|g.392.peg.1195 or kb|g.392.peg.1115

8. Hexanoyl-CoA:acetyl-CoA C-acyltransferase, EC 2.3.1.16
   Hexanoyl-CoA + Acetyl-CoA <=> 3-Oxooctanoyl-CoA + CoA  (cytosol_0)
   Genes: kb|g.392.peg.2554 or kb|g.392.peg.4523 or kb|g.392.peg.83 or kb|g.392.peg.3602 or kb|g.392.peg.6084 or kb|g.392.peg.2890

9. (S)-Hydroxyoctanoyl-CoA:NAD+ oxidoreductase, EC 1.1.1.35
   (S)-Hydroxyoctanoyl-CoA + NAD <=> H+ + NADH + 3-Oxooctanoyl-CoA  (cytosol_0)
   Genes: (kb|g.392.peg.423 or kb|g.392.peg.5337 or kb|g.392.peg.4849) and kb|g.392.peg.4849

10. (S)-3-Hydroxyhexadecanoyl-CoA:NAD+ oxidoreductase, EC 1.1.1.35
   NAD + (S)-3-Hydroxyhexadecanoyl-CoA <=> H+ + 3-Oxopalmitoyl-CoA + NADH  (cytosol_0)
   Genes: (kb|g.392.peg.423 or kb|g.392.peg.5337 or kb|g.392.peg.4849) and kb|g.392.peg.4849

11. myristoyl-CoA:acetylCoA C-myristoyltransferase, EC 2.3.1.16
   Myristoyl-CoA + Acetyl-CoA <=> 3-Oxopalmitoyl-CoA + CoA  (cytosol_0)
   Genes: kb|g.392.peg.2554 or kb|g.392.peg.4523 or kb|g.392.peg.83 or kb|g.392.peg.3602 or kb|g.392.peg.6084 or kb|g.392.peg.2890

12. (S)-3-Hydroxydodecanoyl-CoA:NAD+ oxidoreductase, EC 1.1.1.35
   (S)-3-Hydroxydodecanoyl-CoA + NAD <=> H+ + NADH + 3-Oxododecanoyl-CoA  (cytosol_0)
   Genes: (kb|g.392.peg.423 or kb|g.392.peg.5337 or kb|g.392.peg.4849) and kb|g.392.peg.4849

13. Decanoyl-CoA:acetyl-CoA C-acyltransferase, EC 2.3.1.16
   Decanoyl-CoA + Acetyl-CoA <=> 3-Oxododecanoyl-CoA + CoA  (cytosol_0)
   Genes: kb|g.392.peg.2554 or kb|g.392.peg.4523 or kb|g.392.peg.83 or kb|g.392.peg.3602 or kb|g.392.peg.6084 or kb|g.392.peg.2890

14. (S)-Hydroxyhexanoyl-CoA hydro-lyase, EC 4.2.1.74
   (S)-Hydroxyhexanoyl-CoA <=> H2O + (2E)-Hexenoyl-CoA  (cytosol_0)
   Genes: kb|g.392.peg.423 or kb|g.392.peg.4227 or kb|g.392.peg.140 or kb|g.392.peg.1238 or kb|g.392.peg.1195 or kb|g.392.peg.1115

15. Acetyl-CoA:acetyl-CoA C-acetyltransferase, EC 2.3.1.16
   Butyryl-CoA + Acetyl-CoA <=> CoA + 3-Oxohexanoyl-CoA  (cytosol_0)
   Genes: (kb|g.392.peg.2554 or kb|g.392.peg.4523 or kb|g.392.peg.83 or kb|g.392.peg.3602 or kb|g.392.peg.6084 or kb|g.392.peg.2890) or (kb|g.392.peg.2554 or kb|g.392.peg.4523 or kb|g.392.peg.83 or kb|g.392.peg.1922 or kb|g.392.peg.6084)

16. (S)-Hydroxyhexanoyl-CoA:NAD+ oxidoreductase, EC 1.1.1.35
   NAD + (S)-Hydroxyhexanoyl-CoA <=> H+ + NADH + 3-Oxohexanoyl-CoA  (cytosol_0)
   Genes: (kb|g.392.peg.423 or kb|g.392.peg.5337 or kb|g.392.peg.4849) and kb|g.392.peg.4849

17. (S)-3-Hydroxyhexadecanoyl-CoA hydro-lyase, EC 4.2.1.74
   (S)-3-Hydroxyhexadecanoyl-CoA <=> (2E)-Hexadecenoyl-CoA + H2O  (cytosol_0)
   Genes: kb|g.392.peg.423 or kb|g.392.peg.4227 or kb|g.392.peg.140 or kb|g.392.peg.1238 or kb|g.392.peg.1195 or kb|g.392.peg.1115

18. (S)-Hydroxyoctanoyl-CoA hydro-lyase, EC 4.2.1.74
   (S)-Hydroxyoctanoyl-CoA <=> H2O + (2E)-Octenoyl-CoA  (cytosol_0)
   Genes: kb|g.392.peg.423 or kb|g.392.peg.4227 or kb|g.392.peg.140 or kb|g.392.peg.1238 or kb|g.392.peg.1195 or kb|g.392.peg.1115

Genes: kb|g.392.peg.423, kb|g.392.peg.4227, kb|g.392.peg.140, kb|g.392.peg.1238, kb|g.392.peg.1195, kb|g.392.peg.1115, kb|g.392.peg.2554, kb|g.392.peg.4523, kb|g.392.peg.83, kb|g.392.peg.3602, kb|g.392.peg.6084, kb|g.392.peg.2890, kb|g.392.peg.5337, kb|g.392.peg.4849, kb|g.392.peg.1922

Subsystem: Fatty acid elongation